Cardiolipin Biosynthesis CL(14:0/14:0/14:0/a-25:0) (SMP0198796)

Organism: Homo sapiens
Category: Metabolic

Description:
Cardiolipin (CL) is an important component of the inner mitochondrial membrane where it constitutes about 20% of the total lipid composition. It is essential for the optimal function of numerous enzymes that are involved in mitochondrial energy metabolism (Wikipedia). Cardiolipin biosynthesis occurs mainly in the mitochondria, but there also exists an alternative synthesis route for CDP-diacylglycerol that takes place in the endoplasmic reticulum. This second route may supplement this pathway. All membrane-localized enzymes are coloured dark green in the image. First, dihydroxyacetone phosphate (or glycerone phosphate) from glycolysis is used by the cytosolic enzyme glycerol-3-phosphate dehydrogenase [NAD(+)] to synthesize sn-glycerol 3-phosphate. Second, the mitochondrial outer membrane enzyme glycerol-3-phosphate acyltransferase esterifies an acyl-group to the sn-1 position of sn-glycerol 3-phosphate to form 1-acyl-sn-glycerol 3-phosphate (lysophosphatidic acid or LPA). Third, the enzyme 1-acyl-sn-glycerol-3-phosphate acyltransferase converts LPA into phosphatidic acid (PA or 1,2-diacyl-sn-glycerol 3-phosphate) by esterifying an acyl-group to the sn-2 position of the glycerol backbone. PA is then transferred to the inner mitochondrial membrane to continue cardiolipin synthesis. Fourth, magnesium-dependent phosphatidate cytidylyltransferase catalyzes the conversion of PA into CDP-diacylglycerol. Fifth, CDP-diacylglycerol--glycerol-3-phosphate 3-phosphatidyltransferase synthesizes phosphatidylglycerophosphate (PGP). Sixth, phosphatidylglycerophosphatase and protein-tyrosine phosphatase dephosphorylates PGP to form phosphatidylglycerol (PG). Last, cardiolipin synthase catalyzes the synthesis of cardiolipin by transferring a phosphatidyl group from a second CDP-diacylglycerol to PG. It requires a divalent metal cation cofactor.

References:
PMID 16678169, PMID 21173190, PMID 22409430, PMID 16460752, PMID 24549054, PMID 7772607, PMID 14702039, PMID 17974005